Lactobacillus ingluviei str. Autruche 4 (Tjmoutinho/Lactobacillus): Glycine, serine and threonine metabolism
Organism: Limosilactobacillus ingluviei str. Autruche 4
20 reactions and 22 genes.
The model file names no subsystems; reactions are grouped by the subsystem or pathway that their identifiers have in BiGG, VMH, KEGG or MetaCyc, so a group may be only a fragment of its pathway.

- ATP + L-Aspartate <-> ADP + 4-Phospho-L-aspartate in the cytosol. ATP:L-aspartate 4-phosphotransferase (EC 2.7.2.4), encoded by 1203076_._3_._peg_._227.
- NADPH + H+ + 4-Phospho-L-aspartate -> NADP + Phosphate + L-Aspartate4-semialdehyde in the cytosol. L-Aspartate-4-semialdehyde:NADP+ oxidoreductase (phosphorylating) (EC 1.2.1.11), encoded by 1203076_._3_._peg_._234 or 1203076_._3_._peg_._234.
- NAD + L-Homoserine <-> NADH + H+ + L-Aspartate4-semialdehyde in the cytosol. L-Homoserine:NAD+ oxidoreductase (EC 1.1.1.3), encoded by 1203076_._3_._peg_._869 or 1203076_._3_._peg_._869.
- NADP + L-Homoserine <-> NADPH + H+ + L-Aspartate4-semialdehyde in the cytosol. L-Homoserine:NADP+ oxidoreductase (EC 1.1.1.3), encoded by 1203076_._3_._peg_._869 or 1203076_._3_._peg_._869.
- ATP + Glycerate <-> ADP + H+ + 3-Phosphoglycerate in the cytosol. ATP:(R)-glycerate 3-phosphotransferase (EC 2.7.1.31), encoded by 1203076_._3_._peg_._995 or 1203076_._3_._peg_._320.
- NAD + 3-Phosphoglycerate <-> NADH + H+ + 3-Phosphonooxypyruvate in the cytosol. 3-Phospho-D-glycerate:NAD+ 2-oxidoreductase (EC 1.1.1.95), encoded by 1203076_._3_._peg_._1368 or 1203076_._3_._peg_._1375 or 1203076_._3_._peg_._1404.
- 2-Oxoglutarate + phosphoserine <-> L-Glutamate + 3-Phosphonooxypyruvate in the cytosol. 3-Phosphoserine:2-oxoglutarate aminotransferase (EC 2.6.1.52), encoded by 1203076_._3_._peg_._1374.
- NADP + Glycerate <-> NADPH + H+ + Hydroxypyruvate in the cytosol. D-Glycerate:NADP+ 2-oxidoreductase (EC 1.1.1.79, 1.1.1.81), encoded by 1203076_._3_._peg_._1656 or 1203076_._3_._peg_._1656.
- NAD + Glycerate <-> NADH + H+ + Hydroxypyruvate in the cytosol. D-Glycerate:NAD+ 2-oxidoreductase (EC 1.1.1.26, 1.1.1.29, 1.1.1.81), encoded by 1203076_._3_._peg_._1656 or 1203076_._3_._peg_._1656 or 1203076_._3_._peg_._1656.
- ATP + L-Homoserine <-> ADP + H+ + O-Phospho-L-homoserine in the cytosol. ATP:L-homoserine O-phosphotransferase (EC 2.7.1.39), encoded by 1203076_._3_._peg_._868.
- H2O + O-Phospho-L-homoserine -> Phosphate + L-Threonine in the cytosol. O-phospho-L-homoserine phosphate-lyase (adding water;L-threonine-forming) (EC 4.2.3.1, 4.2.99.2), encoded by 1203076_._3_._peg_._870.
- NADP + Choline <-> NADPH + H+ + Betaine aldehyde in the cytosol. rxn12191 (EC 1.1.1.-, 1.1.1.1), encoded by 1203076_._3_._peg_._1079 or 1203076_._3_._peg_._1408 or 1203076_._3_._peg_._1796.
- NAD + Choline <-> NADH + H+ + Betaine aldehyde in the cytosol. choline dehydrogenase (EC 1.1.1.1), encoded by 1203076_._3_._peg_._1079 or 1203076_._3_._peg_._1408 or 1203076_._3_._peg_._1796.
- H2O + Cystathionine -> NH3 + L-Cysteine + 2-Oxobutyrate in the cytosol. L-cystathionine cysteine-lyase (deaminating; 2-oxobutanoate-forming) (EC 4.4.1.1), encoded by 1203076_._3_._peg_._407.
- L-Serine + H+ + H2S <-> H2O + L-Cysteine in the cytosol. L-serine hydro-lyase (adding hydrogen sulfide, L-cysteine-forming) (EC 4.2.1.22), encoded by 1203076_._3_._peg_._1218.
- S-Adenosyl-homocysteine + H+ + Sarcosine -> S-Adenosyl-L-methionine + Glycine in the cytosol. S-Adenosyl-L-methionine:glycine N-methyltransferase (EC 2.1.1.156, 2.1.1.162, 2.1.1.20), no gene assigned.
- H2O + Glycine + 5-10-Methylenetetrahydrofolate <-> L-Serine + Tetrahydrofolate in the cytosol. 5,10-Methylenetetrahydrofolate:glycine hydroxymethyltransferase (EC 2.1.2.1), encoded by 1203076_._3_._peg_._335.
- L-Serine -> NH3 + Pyruvate in the cytosol. L-serine ammonia-lyase (EC 4.2.1.13, 4.3.1.17, 4.3.1.19), encoded by 1203076_._3_._peg_._322 and 1203076_._3_._peg_._323.
- Tetrahydrofolate + S-Aminomethyldihydrolipoylprotein -> NH3 + 5-10-Methylenetetrahydrofolate + Dihydrolipolprotein in the cytosol. S-aminomethyldihydrolipoylprotein:(6S)-tetrahydrofolate aminomethyltransferase (ammonia-forming) (EC 2.1.2.10), encoded by 1203076_._3_._peg_._1566.
- Glycine + L-Arginine <-> Ornithine + Glycocyamine in the cytosol. L-Arginine:glycine amidinotransferase (EC 2.1.4.1), encoded by 1203076_._3_._peg_._1661.